Organism: Mus musculus
Category: Metabolic

Reactions
1. NADH + Dihydroxyacetone phosphate + Hydrogen Ion => NAD + Glycerol 3-phosphate; enzyme: Glycerol-3-phosphate dehydrogenase [NAD(+)], cytoplasmic (Gpd1)
2. Oleoyl-CoA + Glycerol 3-phosphate => Coenzyme A + LPA(18:1(9Z)/0:0); enzyme: Glycerol-3-phosphate acyltransferase 1, mitochondrial (Gpam)
3. Transport: LPA(18:1(9Z)/0:0) [Mitochondrial Outer Membrane] => LPA(18:1(9Z)/0:0) [Endoplasmic Reticulum Membrane]
4. LPA(18:1(9Z)/0:0) + alpha-Linolenoyl-CoA => Coenzyme A + PA(18:1(9Z)/18:3(9Z,12Z,15Z)); enzyme: 1-acyl-sn-glycerol-3-phosphate acyltransferase beta (Agpat2)
5. Water + PA(18:1(9Z)/18:3(9Z,12Z,15Z)) => DG(18:1(9Z)/18:3(9Z,12Z,15Z)/0:0) + Phosphate; enzyme: Phosphatidate phosphatase LPIN1 (Lpin1)
6. Eicosapentaenoyl-CoA + DG(18:1(9Z)/18:3(9Z,12Z,15Z)/0:0) => Coenzyme A + TG(18:1(9Z)/18:3(9Z,12Z,15Z)/20:5(5Z,8Z,11Z,14Z,17Z)); enzyme: Diacylglycerol O-acyltransferase 1 (Dgat1)

Linked pathways
Glycolysis via Dihydroxyacetone phosphate

Proteins
Diacylglycerol O-acyltransferase 1 (Dgat1, Q9Z2A7); Glycerol-3-phosphate acyltransferase 1, mitochondrial (Gpam, Q61586); Phosphatidate phosphatase LPIN1 (Lpin1, Q91ZP3); 1-acyl-sn-glycerol-3-phosphate acyltransferase beta (Agpat2, Q8K3K7); Glycerol-3-phosphate dehydrogenase [NAD(+)], cytoplasmic (Gpd1, P13707)

Metabolites
Coenzyme A; DG(18:1(9Z)/18:3(9Z,12Z,15Z)/0:0); Dihydroxyacetone phosphate; Eicosapentaenoyl-CoA; Glycerol 3-phosphate; Hydrogen Ion; LPA(18:1(9Z)/0:0); NAD; NADH; Oleoyl-CoA; PA(18:1(9Z)/18:3(9Z,12Z,15Z)); Phosphate; TG(18:1(9Z)/18:3(9Z,12Z,15Z)/20:5(5Z,8Z,11Z,14Z,17Z)); Water; alpha-Linolenoyl-CoA

Summary
A triglyceride (TG, triacylglycerol, TAG, or triacylglyceride) is an ester derived from glycerol and three fatty acids. Triglycerides are the main constituents of body fat in humans and other animals, as well as vegetable fat. They are also present in the blood to enable the bidirectional transference of adipose fat and blood glucose from the liver, and are a major component of human skin oils (Wikipedia). De novo biosynthesis of triglycerides is also known as the phosphatidic acid pathway, and it is mainly associated with the liver and adipose tissue. All membrane-localized enzymes are coloured dark green in the image. First, dihydroxyacetone phosphate (or glycerone phosphate) from glycolysis is used by the cytosolic enzyme glycerol-3-phosphate dehydrogenase [NAD(+)] to synthesize sn-glycerol 3-phosphate. Second, the mitochondrial outer membrane enzyme glycerol-3-phosphate acyltransferase esterifies an acyl-group to the sn-1 position of sn-glycerol 3-phosphate to form 1-acyl-sn-glycerol 3-phosphate (lysophosphatidic acid or LPA). The next three steps are localized to the endoplasmic reticulum membrane. The enzyme 1-acyl-sn-glycerol-3-phosphate acyltransferase converts LPA into phosphatidic acid (1,2-diacyl-sn-glycerol 3-phosphate) by esterifying an acyl-group to the sn-2 position of the glycerol backbone. Next, magnesium-dependent phosphatidate phosphatase catalyzes the conversion of phosphatidic acid into diacylglycerol. Last, the enzyme diacylglycerol O-acyltransferase synthesizes triacylglycerol from diacylglycerol and a fatty acyl-CoA.

Pathway: De Novo Triacylglycerol Biosynthesis TG(18:1(9Z)/18:3(9Z,12Z,15Z)/20:5(5Z,8Z,11Z,14Z,17Z)) (SMP0066445, PW067455)